A KEGG organism pathway
Organism: Halohasta litchfieldiae (Prokaryotes > Archaea > Methanobacteriota > Halohasta)
Genes are placed on KEGG's reference pathway by orthology. The organism may not use every step.
Only part of this genome's gene assignments is listed here.

Reactions:
Nitrite => Ammonia. Ammonia + 2 H2O + 6 Oxidized ferredoxin <=> Nitrite + 6 Reduced ferredoxin + 6 H+ (R00790, EC 1.7.7.1). Catalysed by ferredoxin-nitrite reductase: halTADL_2896, halTADL_3328.

The pathway described above: Nitrogen cycle - Halohasta litchfieldiae
KEGG pathway hae01310
Class: Pathway map

Modules complete in this genome:
Assimilatory nitrate reduction, nitrate => ammonia (M00531)
